phaeogem Ectocarpus sp2 MALE, a genome-scale metabolic model of Ectocarpus: subsystems with one or two reactions (part 5 of 11)

- β-D-fructofuranose + ATP => H+ + β-D-fructofuranose 6-phosphate + ADP in the cytosol. ATP:D-fructose 6-phosphotransferase, encoded by (Ecto_sp2_M_contig6449_13345_1) or (Ecto_sp2_M_contig932_16252_1) or (Ecto_sp2_M_contig10215_195_1).
Subsystem: sucrose degradation VII (sucrose 3-dehydrogenase)

- β-D-fructofuranose + ATP => H+ + β-D-fructofuranose 6-phosphate + ADP in the cytosol. ATP:D-fructose 6-phosphotransferase, encoded by (Ecto_sp2_M_contig6449_13345_1) or (Ecto_sp2_M_contig932_16252_1) or (Ecto_sp2_M_contig10215_195_1).
Subsystem: sucrose degradation I (sucrose phosphotransferase)

- L-galactono-1,4-lactone + 2 an oxidized c-type cytochrome => L-ascorbate + 2 a reduced c-type cytochrome + 3 H+ in the cytosol. GLDHase, encoded by (Ecto_sp2_M_contig2943_7980_1) or (Ecto_sp2_M_contig298_8059_1) or (Ecto_sp2_M_contig3235_8595_1) or (Ecto_sp2_M_contig3235_8595_1 and Ecto_sp2_M_contig2943_7980_1).
Subsystem: L-ascorbate biosynthesis VII (plants, D-galacturonate pathway)

- a lactotetraosylceramide + GDP-β-L-fucose => GDP + H+ + a III2-α-fucosyllactotetraosylceramide in the cytosol. GDP fucose-lactose fucosyltransferase, encoded by (Ecto_sp2_M_contig162_3942_1) or (Ecto_sp2_M_contig12536_1857_1).
- UDP-α-D-galactose + a β-D-glucosyl-N-acylsphingosine => a lactosylceramide + H+ + UDP in the cytosol. 1-4 galactosyltransferase, encoded by Ecto_sp2_M_contig3784_9555_1.
Subsystem: lacto-series glycosphingolipids biosynthesis

- a homogalacturonan + H2O => a homogalacturonan + D-galactopyranuronate in the cytosol. Poly(1,4-alpha-D-galacturonate) galacturonohydrolase, encoded by (predicted_E_crouaniorum_2c_M_contig16_3313_1_vs_Ecto-sp2_M_contig4738) or (predicted_Ecto_sp9_F_contig15_3372_1_vs_Ecto-sp2_M_contig4738) or (predicted_Ec_07_007720_1_vs_Ecto-sp2_M_contig4738) or (predicted_Ecto_sp3_F_contig11739_1448_1_vs_Ecto-sp2_M_contig4738) or (predicted_Ecto_sp8_S_contig401_18229_1_vs_Ecto-sp2_M_contig4738) or (predicted_Ecto_sp5_F_contig1168_1229_1_vs_Ecto-sp2_M_contig4738) or (predicted_Ecto_sp1_M_contig775_16095_1_vs_Ecto-sp2_M_contig4738) or (predicted_Ecto_sp13_S_contig4675_14230_1_vs_Ecto-sp2_M_contig4738) or (predicted_E_siliculosus_1a_M_contig173_4861_1_vs_Ecto-sp2_M_contig4738).
Subsystem: pectin degradation II

- a 5,10-methenyltetrahydrofolate + H2O <=> an N10-formyltetrahydrofolate + H+ in the cytosol. 5,10-Methenyltetrahydrofolate 5-hydrolase(decyclizing), encoded by (Ecto_sp2_M_contig7745_14744_1 and Ecto_sp2_M_contig1646_4069_1) or (Ecto_sp2_M_contig3882_9725_1) or (Ecto_sp2_M_contig12122_1604_1).
- an N10-formyltetrahydrofolate + N1-(5-phospho-β-D-ribosyl)glycinamide <=> a tetrahydrofolate + N2-formyl-N1-(5-phospho-β-D-ribosyl)glycinamide + H+ in the cytosol. 10-Formyltetrahydrofolate:5'-phosphoribosylglycinamide, encoded by (Ecto_sp2_M_contig802_15021_1) or (Ecto_sp2_M_contig16640_4149_1 and Ecto_sp2_M_contig9420_16344_1 and Ecto_sp2_M_contig234_6533_1 and Ecto_sp2_M_contig17929_4722_1).
Subsystem: tetrahydrofolate salvage from 5,10-methenyltetrahydrofolate

- GDP-α-D-mannose => GDP-4-dehydro-α-D-rhamnose + H2O in the cytosol. GDPmannose 4,6-hydro-lyase, encoded by (Ecto_sp2_M_contig2626_7283_1 and Ecto_sp2_M_contig2185_6102_1) or (Ecto_sp2_M_contig2626_7283_1) or (Ecto_sp2_M_contig2185_6102_1).
- GDP-4-dehydro-α-D-rhamnose + NAD(P)H + H+ => GDP-α-D-rhamnose + NAD(P)+ in the cytosol. GDP-4-dehydro-D-rhamnose reductase, encoded by Ecto_sp2_M_contig584_12558_1.
Subsystem: GDP-D-rhamnose biosynthesis

- GDP-α-D-mannose => GDP-4-dehydro-α-D-rhamnose + H2O in the cytosol. GDPmannose 4,6-hydro-lyase, encoded by (Ecto_sp2_M_contig2626_7283_1 and Ecto_sp2_M_contig2185_6102_1) or (Ecto_sp2_M_contig2626_7283_1) or (Ecto_sp2_M_contig2185_6102_1).
- GDP-4-dehydro-α-D-rhamnose + NAD(P)H + H+ => GDP-6-deoxy-α-D-talose + NAD(P)+ in the cytosol. GDP-4-dehydro-D-rhamnose reductase, encoded by Ecto_sp2_M_contig584_12558_1.
Subsystem: GDP-6-deoxy-D-talose biosynthesis

- GDP-α-D-mannose => GDP-4-dehydro-α-D-rhamnose + H2O in the cytosol. GDPmannose 4,6-hydro-lyase, encoded by (Ecto_sp2_M_contig2626_7283_1 and Ecto_sp2_M_contig2185_6102_1) or (Ecto_sp2_M_contig2626_7283_1) or (Ecto_sp2_M_contig2185_6102_1).
Subsystem: GDP-L-colitose biosynthesis

- GDP-α-D-mannose => GDP-4-dehydro-α-D-rhamnose + H2O in the cytosol. GDPmannose 4,6-hydro-lyase, encoded by (Ecto_sp2_M_contig2626_7283_1 and Ecto_sp2_M_contig2185_6102_1) or (Ecto_sp2_M_contig2626_7283_1) or (Ecto_sp2_M_contig2185_6102_1).
Subsystem: GDP-L-fucose biosynthesis I (from GDP-D-mannose)

- GDP-α-D-mannose => GDP-4-dehydro-α-D-rhamnose + H2O in the cytosol. GDPmannose 4,6-hydro-lyase, encoded by (Ecto_sp2_M_contig2626_7283_1 and Ecto_sp2_M_contig2185_6102_1) or (Ecto_sp2_M_contig2626_7283_1) or (Ecto_sp2_M_contig2185_6102_1).
Subsystem: GDP-mycosamine biosynthesis

- GDP-α-D-mannose => GDP-4-dehydro-α-D-rhamnose + H2O in the cytosol. GDPmannose 4,6-hydro-lyase, encoded by (Ecto_sp2_M_contig2626_7283_1 and Ecto_sp2_M_contig2185_6102_1) or (Ecto_sp2_M_contig2626_7283_1) or (Ecto_sp2_M_contig2185_6102_1).
Subsystem: GDP-D-perosamine biosynthesis

- GDP-α-D-mannose => GDP-4-dehydro-α-D-rhamnose + H2O in the cytosol. GDPmannose 4,6-hydro-lyase, encoded by (Ecto_sp2_M_contig2626_7283_1 and Ecto_sp2_M_contig2185_6102_1) or (Ecto_sp2_M_contig2626_7283_1) or (Ecto_sp2_M_contig2185_6102_1).
Subsystem: PWY-8225

- GDP-α-D-mannose => GDP-4-dehydro-α-D-rhamnose + H2O in the cytosol. GDPmannose 4,6-hydro-lyase, encoded by (Ecto_sp2_M_contig2626_7283_1 and Ecto_sp2_M_contig2185_6102_1) or (Ecto_sp2_M_contig2626_7283_1) or (Ecto_sp2_M_contig2185_6102_1).
Subsystem: GDP-N-formyl-alpha-D-perosamine biosynthesis

- UTP + α-D-glucopyranose 1-phosphate + H+ <=> UDP-α-D-glucose + diphosphate in the cytosol. UTP:alpha-D-glucose-1-phosphate uridylyltransferase, encoded by (Ecto_sp2_M_contig1225_1683_1) or (Ecto_sp2_M_contig15330_3528_1) or (Ecto_sp2_M_contig11295_1003_1) or (Ecto_sp2_M_contig755_14570_1) or (Ecto_sp2_M_contig10481_385_1) or (Ecto_sp2_M_contig1587_3796_1).
- α-D-glucopyranose 1-phosphate <=> D-glucopyranose 6-phosphate in the cytosol. phosphoglucomutase, encoded by (Ecto_sp2_M_contig30018_8132_1) or (Ecto_sp2_M_contig5573_12204_1) or (Ecto_sp2_M_contig15330_3528_1) or (Ecto_sp2_M_contig5113_11559_1) or (Ecto_sp2_M_contig2996_8106_1) or (Ecto_sp2_M_contig1587_3796_1).
Subsystem: UDP-alpha-D-glucose biosynthesis I

- D-glucopyranose + ATP => D-glucopyranose 6-phosphate + ADP + H+ in the cytosol. ATP:D-glucose 6-phosphotransferase, encoded by (Ecto_sp2_M_contig4908_11258_1) or (Ecto_sp2_M_contig2671_7387_1) or (Ecto_sp2_M_contig932_16252_1) or (Ecto_sp2_M_contig1446_3087_1) or (Ecto_sp2_M_contig8246_15231_1) or (Ecto_sp2_M_contig6449_13345_1) or (Ecto_sp2_M_contig2671_7387_1 and Ecto_sp2_M_contig4908_11258_1).
- α,α-trehalose + H2O => β-D-glucopyranose + α-D-glucopyranose in the cytosol. alpha,alpha-trehalase, encoded by (Ecto_sp2_M_contig4781_11057_1) or (Ecto_sp2_M_contig4538_10712_1) or (Ecto_sp2_M_contig18443_4917_1) or (Ecto_sp2_M_contig8672_15658_1).
Subsystem: trehalose degradation II (cytosolic)

- D-glucopyranose + ATP => D-glucopyranose 6-phosphate + ADP + H+ in the cytosol. ATP:D-glucose 6-phosphotransferase, encoded by (Ecto_sp2_M_contig4908_11258_1) or (Ecto_sp2_M_contig2671_7387_1) or (Ecto_sp2_M_contig932_16252_1) or (Ecto_sp2_M_contig1446_3087_1) or (Ecto_sp2_M_contig8246_15231_1) or (Ecto_sp2_M_contig6449_13345_1) or (Ecto_sp2_M_contig2671_7387_1 and Ecto_sp2_M_contig4908_11258_1).
Subsystem: trehalose degradation IV

- D-glucopyranose + ATP => D-glucopyranose 6-phosphate + ADP + H+ in the cytosol. ATP:D-glucose 6-phosphotransferase, encoded by (Ecto_sp2_M_contig4908_11258_1) or (Ecto_sp2_M_contig2671_7387_1) or (Ecto_sp2_M_contig932_16252_1) or (Ecto_sp2_M_contig1446_3087_1) or (Ecto_sp2_M_contig8246_15231_1) or (Ecto_sp2_M_contig6449_13345_1) or (Ecto_sp2_M_contig2671_7387_1 and Ecto_sp2_M_contig4908_11258_1).
- α-D-glucopyranose 1-phosphate <=> D-glucopyranose 6-phosphate in the cytosol. phosphoglucomutase, encoded by (Ecto_sp2_M_contig30018_8132_1) or (Ecto_sp2_M_contig5573_12204_1) or (Ecto_sp2_M_contig15330_3528_1) or (Ecto_sp2_M_contig5113_11559_1) or (Ecto_sp2_M_contig2996_8106_1) or (Ecto_sp2_M_contig1587_3796_1).
Subsystem: GDP-glucose biosynthesis

- D-glucopyranose + ATP => D-glucopyranose 6-phosphate + ADP + H+ in the cytosol. ATP:D-glucose 6-phosphotransferase, encoded by (Ecto_sp2_M_contig4908_11258_1) or (Ecto_sp2_M_contig2671_7387_1) or (Ecto_sp2_M_contig932_16252_1) or (Ecto_sp2_M_contig1446_3087_1) or (Ecto_sp2_M_contig8246_15231_1) or (Ecto_sp2_M_contig6449_13345_1) or (Ecto_sp2_M_contig2671_7387_1 and Ecto_sp2_M_contig4908_11258_1).
Subsystem: trehalose degradation I (low osmolarity)

- D-glucopyranose + ATP => D-glucopyranose 6-phosphate + ADP + H+ in the cytosol. ATP:D-glucose 6-phosphotransferase, encoded by (Ecto_sp2_M_contig4908_11258_1) or (Ecto_sp2_M_contig2671_7387_1) or (Ecto_sp2_M_contig932_16252_1) or (Ecto_sp2_M_contig1446_3087_1) or (Ecto_sp2_M_contig8246_15231_1) or (Ecto_sp2_M_contig6449_13345_1) or (Ecto_sp2_M_contig2671_7387_1 and Ecto_sp2_M_contig4908_11258_1).
- α-D-glucopyranose 1-phosphate <=> D-glucopyranose 6-phosphate in the cytosol. phosphoglucomutase, encoded by (Ecto_sp2_M_contig30018_8132_1) or (Ecto_sp2_M_contig5573_12204_1) or (Ecto_sp2_M_contig15330_3528_1) or (Ecto_sp2_M_contig5113_11559_1) or (Ecto_sp2_M_contig2996_8106_1) or (Ecto_sp2_M_contig1587_3796_1).
Subsystem: trehalose degradation V

- ATP + D-gluconate => H+ + D-gluconate 6-phosphate + ADP in the cytosol. ATP:D-Gluconate 6-phosphotransferase, encoded by Ecto_sp2_M_contig869_15673_1.
Subsystem: D-gluconate degradation

- D-glucono-1,5-lactone + H2O => H+ + D-gluconate in the cytosol. D-Glucono-1,5-lactone lactonohydrolase, encoded by (Ecto_sp2_M_contig9474_16382_1) or (Ecto_sp2_M_contig430_10372_1) or (Ecto_sp2_M_contig2668_7378_1) or (Ecto_sp2_M_contig3890_9740_1).
- ATP + D-gluconate => H+ + D-gluconate 6-phosphate + ADP in the cytosol. ATP:D-Gluconate 6-phosphotransferase, encoded by Ecto_sp2_M_contig869_15673_1.
Subsystem: sorbitol biosynthesis II

- ATP + D-gluconate => H+ + D-gluconate 6-phosphate + ADP in the cytosol. ATP:D-Gluconate 6-phosphotransferase, encoded by Ecto_sp2_M_contig869_15673_1.
Subsystem: L-idonate degradation

- D-glucono-1,5-lactone + H2O => H+ + D-gluconate in the cytosol. D-Glucono-1,5-lactone lactonohydrolase, encoded by (Ecto_sp2_M_contig9474_16382_1) or (Ecto_sp2_M_contig430_10372_1) or (Ecto_sp2_M_contig2668_7378_1) or (Ecto_sp2_M_contig3890_9740_1).
Subsystem: L-ascorbate biosynthesis VI (engineered pathway)

- D-glucono-1,5-lactone + H2O => H+ + D-gluconate in the cytosol. D-Glucono-1,5-lactone lactonohydrolase, encoded by (Ecto_sp2_M_contig9474_16382_1) or (Ecto_sp2_M_contig430_10372_1) or (Ecto_sp2_M_contig2668_7378_1) or (Ecto_sp2_M_contig3890_9740_1).
Subsystem: glucose degradation (oxidative)

- α-D-glucosamine 6-phosphate + H2O <=> β-D-fructofuranose 6-phosphate + ammonium in the cytosol. 2-amino-2-deoxy-D-glucose-6-phosphate aminohydrolase (ketol isomerizing), encoded by predicted_C_australica_Contig_10184_1_1_vs_Ecto-sp2_M_contig20328.
Subsystem: N-acetylglucosamine degradation I

- α-D-glucosamine 6-phosphate + H2O <=> β-D-fructofuranose 6-phosphate + ammonium in the cytosol. 2-amino-2-deoxy-D-glucose-6-phosphate aminohydrolase (ketol isomerizing), encoded by predicted_C_australica_Contig_10184_1_1_vs_Ecto-sp2_M_contig20328.
- N-acetyl-D-glucosamine 6-phosphate <=> N-acetyl-α-D-glucosamine 1-phosphate in the cytosol. N-Acetyl-D-glucosamine 1-phosphate 1,6-phosphomutase, encoded by (Ecto_sp2_M_contig6407_13285_1) or (Ecto_sp2_M_contig5573_12204_1) or (Ecto_sp2_M_contig4942_11308_1) or (Ecto_sp2_M_contig6407_13285_1 and Ecto_sp2_M_contig4669_10893_1) or (Ecto_sp2_M_contig6594_13526_1) or (Ecto_sp2_M_contig6407_13285_1 and Ecto_sp2_M_contig6594_13526_1 and Ecto_sp2_M_contig4669_10893_1).
Subsystem: chitin derivatives degradation

- H2O + L-glutamate + NAD+ <=> 2-oxoglutarate + ammonium + NADH + H+ in the cytosol. L-Glutamate:NAD+ oxidoreductase (deaminating), encoded by Ecto_sp2_M_contig6461_13360_1.
Subsystem: L-glutamate degradation I

- H2O + L-glutamate + NAD+ <=> 2-oxoglutarate + ammonium + NADH + H+ in the cytosol. L-Glutamate:NAD+ oxidoreductase (deaminating), encoded by Ecto_sp2_M_contig6461_13360_1.
Subsystem: 4-aminobutanoate degradation V

- H2O + L-glutamate + NAD+ <=> 2-oxoglutarate + ammonium + NADH + H+ in the cytosol. L-Glutamate:NAD+ oxidoreductase (deaminating), encoded by Ecto_sp2_M_contig6461_13360_1.
Subsystem: ethene biosynthesis IV (engineered)

- H2O + L-glutamate + NAD+ <=> 2-oxoglutarate + ammonium + NADH + H+ in the cytosol. L-Glutamate:NAD+ oxidoreductase (deaminating), encoded by Ecto_sp2_M_contig6461_13360_1.
- (R)-2-hydroxyglutarate + NAD+ <=> 2-oxoglutarate + NADH + H+ in the cytosol. KETOGLUTREDUCT-RXN, encoded by (Ecto_sp2_M_contig581_12512_1) or (Ecto_sp2_M_contig457_10749_1).
Subsystem: L-glutamate degradation XI (reductive Stickland reaction)

- 2-oxoglutarate + L-glutamine + 2 a reduced ferredoxin [iron-sulfur] cluster + 2 H+ => 2 L-glutamate + 2 an oxidized ferredoxin [iron-sulfur] cluster in the cytosol. L-glutamate:ferredoxin oxidoreductase (transaminating), encoded by (Ecto_sp2_M_contig8149_15136_1) or (Ecto_sp2_M_contig233_6506_1) or (Ecto_sp2_M_contig10622_492_1) or (Ecto_sp2_M_contig1484_3286_1).
Subsystem: L-glutamate biosynthesis V

- 2-oxoglutarate + L-glutamine + 2 a reduced ferredoxin [iron-sulfur] cluster + 2 H+ => 2 L-glutamate + 2 an oxidized ferredoxin [iron-sulfur] cluster in the cytosol. L-glutamate:ferredoxin oxidoreductase (transaminating), encoded by (Ecto_sp2_M_contig8149_15136_1) or (Ecto_sp2_M_contig233_6506_1) or (Ecto_sp2_M_contig10622_492_1) or (Ecto_sp2_M_contig1484_3286_1).
- ammonium + L-glutamate + ATP => H+ + L-glutamine + ADP + phosphate in the cytosol. L-Glutamate:ammonia ligase (ADP-forming), encoded by (Ecto_sp2_M_contig13578_2537_1) or (Ecto_sp2_M_contig1211_1596_1) or (Ecto_sp2_M_contig3601_9241_1) or (Ecto_sp2_M_contig8840_15831_1) or (Ecto_sp2_M_contig13578_2537_1 and Ecto_sp2_M_contig10976_770_1).
Subsystem: ammonia assimilation cycle II

- L-glutamine + 2-oxoglutarate + NADH + H+ => 2 L-glutamate + NAD+ in the cytosol. L-glutamate:NAD+ oxidoreductase (transaminating), encoded by (Ecto_sp2_M_contig10622_492_1) or (Ecto_sp2_M_contig8149_15136_1) or (Ecto_sp2_M_contig233_6506_1).
Subsystem: L-glutamate biosynthesis IV

- L-glutamine + 2-oxoglutarate + NADH + H+ => 2 L-glutamate + NAD+ in the cytosol. L-glutamate:NAD+ oxidoreductase (transaminating), encoded by (Ecto_sp2_M_contig10622_492_1) or (Ecto_sp2_M_contig8149_15136_1) or (Ecto_sp2_M_contig233_6506_1).
- ammonium + L-glutamate + ATP => H+ + L-glutamine + ADP + phosphate in the cytosol. L-Glutamate:ammonia ligase (ADP-forming), encoded by (Ecto_sp2_M_contig13578_2537_1) or (Ecto_sp2_M_contig1211_1596_1) or (Ecto_sp2_M_contig3601_9241_1) or (Ecto_sp2_M_contig8840_15831_1) or (Ecto_sp2_M_contig13578_2537_1 and Ecto_sp2_M_contig10976_770_1).
Subsystem: ammonia assimilation cycle I

- L-glutamine + 2-oxoglutarate + NADPH + H+ => 2 L-glutamate + NADP+ in the cytosol. L-Glutamate:NADP+ oxidoreductase (transaminating), encoded by (Ecto_sp2_M_contig233_6506_1) or (Ecto_sp2_M_contig10622_492_1) or (Ecto_sp2_M_contig8149_15136_1).
Subsystem: L-glutamine degradation II

- L-glutamine + H2O => L-glutamate + ammonia + H+ in the cytosol. L-Glutamine amidohydrolase, encoded by Ecto_sp2_M_contig233_6509_1.
- a tRNAGln + L-glutamate + ATP => an L-glutamyl-[tRNAGln] + AMP + diphosphate in the cytosol. RXN-9386, encoded by (predicted_F_mitchelliae_contig88_16628_1_vs_Ecto-sp2_M_contig1308) or (predicted_H_canaliculatus_M_contigs1284_3_1_vs_Ecto-sp2_M_contig1308).
Subsystem: glutaminyl-tRNAgln biosynthesis via transamidation

- L-glutamine + H2O => L-glutamate + ammonia + H+ in the cytosol. L-Glutamine amidohydrolase, encoded by Ecto_sp2_M_contig233_6509_1.
- ammonium + L-glutamate + ATP => H+ + L-glutamine + ADP + phosphate in the cytosol. L-Glutamate:ammonia ligase (ADP-forming), encoded by (Ecto_sp2_M_contig13578_2537_1) or (Ecto_sp2_M_contig1211_1596_1) or (Ecto_sp2_M_contig3601_9241_1) or (Ecto_sp2_M_contig8840_15831_1) or (Ecto_sp2_M_contig13578_2537_1 and Ecto_sp2_M_contig10976_770_1).
Subsystem: ammonia assimilation cycle III

- L-glutamine + H2O => L-glutamate + ammonia + H+ in the cytosol. L-Glutamine amidohydrolase, encoded by Ecto_sp2_M_contig233_6509_1.
Subsystem: L-glutamate biosynthesis I

- L-glutamine + H2O => L-glutamate + ammonia + H+ in the cytosol. L-Glutamine amidohydrolase, encoded by Ecto_sp2_M_contig233_6509_1.
Subsystem: L-asparagine biosynthesis III (tRNA-dependent)

- L-glutamine + H2O => L-glutamate + ammonia + H+ in the cytosol. L-Glutamine amidohydrolase, encoded by Ecto_sp2_M_contig233_6509_1.
Subsystem: L-glutamine degradation I

- ammonium + L-glutamate + ATP => H+ + L-glutamine + ADP + phosphate in the cytosol. L-Glutamate:ammonia ligase (ADP-forming), encoded by (Ecto_sp2_M_contig13578_2537_1) or (Ecto_sp2_M_contig1211_1596_1) or (Ecto_sp2_M_contig3601_9241_1) or (Ecto_sp2_M_contig8840_15831_1) or (Ecto_sp2_M_contig13578_2537_1 and Ecto_sp2_M_contig10976_770_1).
Subsystem: L-aspartate degradation II (aerobic)

- ammonium + L-glutamate + ATP => H+ + L-glutamine + ADP + phosphate in the cytosol. L-Glutamate:ammonia ligase (ADP-forming), encoded by (Ecto_sp2_M_contig13578_2537_1) or (Ecto_sp2_M_contig1211_1596_1) or (Ecto_sp2_M_contig3601_9241_1) or (Ecto_sp2_M_contig8840_15831_1) or (Ecto_sp2_M_contig13578_2537_1 and Ecto_sp2_M_contig10976_770_1).
Subsystem: L-aspartate degradation III (anaerobic)

- ammonium + L-glutamate + ATP => H+ + L-glutamine + ADP + phosphate in the cytosol. L-Glutamate:ammonia ligase (ADP-forming), encoded by (Ecto_sp2_M_contig13578_2537_1) or (Ecto_sp2_M_contig1211_1596_1) or (Ecto_sp2_M_contig3601_9241_1) or (Ecto_sp2_M_contig8840_15831_1) or (Ecto_sp2_M_contig13578_2537_1 and Ecto_sp2_M_contig10976_770_1).
Subsystem: L-glutamine biosynthesis I

- L-glutamate + L-cysteine + ATP => ADP + phosphate + H+ + γ-L-glutamyl-L-cysteine in the cytosol. L-Glutamate:L-cysteine gamma-ligase (ADP-forming), encoded by (Ecto_sp2_M_contig3832_9637_1 and Ecto_sp2_M_contig742_14425_1) or (Ecto_sp2_M_contig742_14425_1).
- glycine + γ-L-glutamyl-L-cysteine + ATP => H+ + glutathione + ADP + phosphate in the cytosol. gamma-L-Glutamyl-L-cysteine:glycine ligase (ADP-forming), encoded by (Ecto_sp2_M_contig13_2185_1) or (Ecto_sp2_M_contig706_14067_1).
Subsystem: glutathione biosynthesis

- L-glutamate + L-cysteine + ATP => ADP + phosphate + H+ + γ-L-glutamyl-L-cysteine in the cytosol. L-Glutamate:L-cysteine gamma-ligase (ADP-forming), encoded by (Ecto_sp2_M_contig3832_9637_1 and Ecto_sp2_M_contig742_14425_1) or (Ecto_sp2_M_contig742_14425_1).
Subsystem: homoglutathione biosynthesis

- L-glutamate + L-cysteine + ATP => ADP + phosphate + H+ + γ-L-glutamyl-L-cysteine in the cytosol. L-Glutamate:L-cysteine gamma-ligase (ADP-forming), encoded by (Ecto_sp2_M_contig3832_9637_1 and Ecto_sp2_M_contig742_14425_1) or (Ecto_sp2_M_contig742_14425_1).
Subsystem: ergothioneine biosynthesis I (bacteria)

- H+ + L-glutamate => CO2 + 4-aminobutanoate in the cytosol. L-Glutamate 1-carboxy-lyase, encoded by predicted_S_polyschides_M_contig76306_17349_1_vs_Ecto-sp2_M_contig1734.
- succinate semialdehyde + H2O + NAD+ => succinate + NADH + 2 H+ in the cytosol. Succinate-semialdehyde:NAD+ oxidoreductase, encoded by Ecto_sp2_M_contig5871_12602_1.
Subsystem: GABA shunt

- H+ + L-glutamate => CO2 + 4-aminobutanoate in the cytosol. L-Glutamate 1-carboxy-lyase, encoded by predicted_S_polyschides_M_contig76306_17349_1_vs_Ecto-sp2_M_contig1734.
Subsystem: L-glutamate degradation IX (via 4-aminobutanoate)

- dihydroxyacetone + ATP => H+ + glycerone phosphate + ADP in the cytosol. ATP:glycerone phosphotransferase, encoded by Ecto_sp2_M_contig6510_13424_1.
Subsystem: glycerol degradation II

- L-arginine + glycine => L-ornithine + guanidinoacetate in the cytosol. L-Arginine:glycine amidinotransferase, encoded by Ecto_sp2_M_contig3268_8640_1.
Subsystem: guadinomine B biosynthesis

- L-arginine + glycine => L-ornithine + guanidinoacetate in the cytosol. L-Arginine:glycine amidinotransferase, encoded by Ecto_sp2_M_contig3268_8640_1.
- S-adenosyl-L-methionine + guanidinoacetate => H+ + S-adenosyl-L-homocysteine + creatine in the cytosol. S-Adenosyl-L-methionine:guanidinoacetate N-methyltransferase, encoded by Ecto_sp2_M_contig4765_11037_1.
Subsystem: creatine biosynthesis

- L-arginine + glycine => L-ornithine + guanidinoacetate in the cytosol. L-Arginine:glycine amidinotransferase, encoded by Ecto_sp2_M_contig3268_8640_1.
Subsystem: cylindrospermopsin biosynthesis

- glycolate + NAD+ <=> H+ + NADH + glyoxylate in the cytosol. Glycolate:NAD+ oxidoreductase, encoded by Ecto_sp2_M_contig2850_7769_1.
- acetyl-CoA + H2O + glyoxylate => H+ + (S)-malate + CoA in the cytosol. L-Malate glyoxylate-lyase (CoA-acetylating), encoded by Ecto_sp2_M_contig3216_8561_1.
Subsystem: D-xylose degradation IV

- glycolate + NAD+ <=> H+ + NADH + glyoxylate in the cytosol. Glycolate:NAD+ oxidoreductase, encoded by Ecto_sp2_M_contig2850_7769_1.
- acetyl-CoA + H2O + glyoxylate => H+ + (S)-malate + CoA in the cytosol. L-Malate glyoxylate-lyase (CoA-acetylating), encoded by Ecto_sp2_M_contig3216_8561_1.
Subsystem: L-arabinose degradation IV

- an oxidized electron carrier + glycolate => a reduced two electron carrier + glyoxylate in the cytosol. glycolate dehydrogenase, encoded by Ecto_sp2_M_contig7238_14247_1.
Subsystem: glycolate and glyoxylate degradation I

- an oxidized electron carrier + glycolate => a reduced two electron carrier + glyoxylate in the cytosol. glycolate dehydrogenase, encoded by Ecto_sp2_M_contig7238_14247_1.
Subsystem: glycolate and glyoxylate degradation III

- an oxidized electron carrier + glycolate => a reduced two electron carrier + glyoxylate in the cytosol. glycolate dehydrogenase, encoded by Ecto_sp2_M_contig7238_14247_1.
- acetyl-CoA + H2O + glyoxylate => H+ + (S)-malate + CoA in the cytosol. L-Malate glyoxylate-lyase (CoA-acetylating), encoded by Ecto_sp2_M_contig3216_8561_1.
Subsystem: glycolate and glyoxylate degradation II

- a glycerophosphodiester + H2O => sn-glycerol 3-phosphate + H+ + an alcohol in the cytosol. GLYCPDIESTER-RXN, encoded by (Ecto_sp2_M_contig14945_3333_1 and Ecto_sp2_M_contig3545_9128_1 and Ecto_sp2_M_contig903_16003_1 and Ecto_sp2_M_contig1417_2921_1 and Ecto_sp2_M_contig5431_12003_1 and Ecto_sp2_M_contig2537_7056_1 and Ecto_sp2_M_contig6784_13755_1 and Ecto_sp2_M_contig8333_15327_1 and Ecto_sp2_M_contig14117_2888_1 and Ecto_sp2_M_contig138_2675_1 and Ecto_sp2_M_contig2071_5711_1 and Ecto_sp2_M_contig2298_6416_1 and Ecto_sp2_M_contig1762_4596_1 and Ecto_sp2_M_contig5226_11717_1 and Ecto_sp2_M_contig952_16431_1 and Ecto_sp2_M_contig6645_13596_1 and Ecto_sp2_M_contig641_13288_1 and Ecto_sp2_M_contig11979_1508_1 and Ecto_sp2_M_contig762_14634_1 and Ecto_sp2_M_contig3892_9743_1 and Ecto_sp2_M_contig1417_2920_1 and Ecto_sp2_M_contig4180_10208_1 and Ecto_sp2_M_contig11_787_1 and Ecto_sp2_M_contig903_16004_1 and Ecto_sp2_M_contig3369_8826_1 and Ecto_sp2_M_contig18699_5011_1 and Ecto_sp2_M_contig17617_4594_1 and Ecto_sp2_M_contig191_5151_1 and Ecto_sp2_M_contig2071_5712_1 and Ecto_sp2_M_contig5685_12356_1) or (Ecto_sp2_M_contig1282_2065_1) or (Ecto_sp2_M_contig139_2743_1) or (Ecto_sp2_M_contig1403_2831_1).
- an electron-transfer quinone + sn-glycerol 3-phosphate => an electron-transfer quinol + glycerone phosphate in the cytosol. DL-glycerol 3-phosphate oxidase (misleading), encoded by (Ecto_sp2_M_contig5_11391_1 and Ecto_sp2_M_contig5_11390_1) or (Ecto_sp2_M_contig14499_3101_1 and Ecto_sp2_M_contig2029_5553_1) or (Ecto_sp2_M_contig12670_1946_1).
Subsystem: glycerophosphodiester degradation

- L-serine + a tetrahydrofolate <=> glycine + a 5,10-methylenetetrahydrofolate + H2O in the cytosol. 5,10-Methylenetetrahydrofolate:glycine hydroxymethyltransferase, encoded by (Ecto_sp2_M_contig10318_265_1) or (Ecto_sp2_M_contig10318_266_1) or (Ecto_sp2_M_contig6184_13010_1) or (Ecto_sp2_M_contig4991_11374_1) or (Ecto_sp2_M_contig10318_266_1 and Ecto_sp2_M_contig10318_265_1) or (Ecto_sp2_M_contig10318_266_1 and Ecto_sp2_M_contig6184_13010_1 and Ecto_sp2_M_contig10318_265_1).
Subsystem: glycine biosynthesis I

- (R)-S-lactoylglutathione <=> methylglyoxal + glutathione in the cytosol. (R)-S-Lactoylglutathione methylglyoxal-lyase (isomerizing), encoded by (Ecto_sp2_M_contig813_15118_1) or (Ecto_sp2_M_contig390_9760_1) or (Ecto_sp2_M_contig12256_1690_1) or (Ecto_sp2_M_contig4295_10362_1) or (Ecto_sp2_M_contig2741_7533_1) or (Ecto_sp2_M_contig16645_4152_1).
- (R)-S-lactoylglutathione + H2O => H+ + glutathione + (R)-lactate in the cytosol. S-(2-Hydroxyacyl)glutathione hydrolase, encoded by (Ecto_sp2_M_contig1682_4233_1) or (Ecto_sp2_M_contig2965_8030_1) or (Ecto_sp2_M_contig6179_13000_1).
Subsystem: methylglyoxal degradation I

- 3-methylbut-3-en-1-yl diphosphate <=> prenyl diphosphate in the cytosol. Isopentenyl-diphosphate delta3-delta2-isomerase, encoded by (Ecto_sp2_M_contig2561_7127_1) or (Ecto_sp2_M_contig6163_12982_1) or (Ecto_sp2_M_contig421_10252_1).
- prenyl diphosphate + 3-methylbut-3-en-1-yl diphosphate => geranyl diphosphate + diphosphate in the cytosol. prenyltransferase, encoded by (Ecto_sp2_M_contig1792_4719_1) or (Ecto_sp2_M_contig2276_6364_1) or (Ecto_sp2_M_contig7899_14896_1) or (Ecto_sp2_M_contig14586_3144_1) or (Ecto_sp2_M_contig4004_9931_1) or (Ecto_sp2_M_contig2169_6042_1) or (Ecto_sp2_M_contig889_15866_1) or (Ecto_sp2_M_contig15550_3631_1) or (Ecto_sp2_M_contig11865_1407_1) or (Ecto_sp2_M_contig6163_12982_1) or (Ecto_sp2_M_contig15149_3435_1) or (Ecto_sp2_M_contig171_4355_1) or (Ecto_sp2_M_contig2602_7233_1) or (Ecto_sp2_M_contig16532_4094_1) or (Ecto_sp2_M_contig9980_16831_1) or (Ecto_sp2_M_contig12942_2153_1) or (Ecto_sp2_M_contig9063_16023_1) or (Ecto_sp2_M_contig2602_7233_1 and Ecto_sp2_M_contig21428_5952_1 and Ecto_sp2_M_contig19313_5225_1) or (Ecto_sp2_M_contig4305_10381_1 and Ecto_sp2_M_contig2169_6042_1) or (Ecto_sp2_M_contig2602_7233_1 and Ecto_sp2_M_contig19313_5225_1) or (Ecto_sp2_M_contig21428_5952_1) or (Ecto_sp2_M_contig12942_2153_1 and Ecto_sp2_M_contig15149_3435_1) or (Ecto_sp2_M_contig5621_12274_1) or (Ecto_sp2_M_contig421_10252_1) or (Ecto_sp2_M_contig4305_10381_1) or (Ecto_sp2_M_contig884_15830_1) or (Ecto_sp2_M_contig51_11539_1) or (Ecto_sp2_M_contig820_15185_1) or (Ecto_sp2_M_contig3363_8815_1) or (Ecto_sp2_M_contig336_8811_1) or (Ecto_sp2_M_contig11865_1407_1 and Ecto_sp2_M_contig9980_16831_1) or (Ecto_sp2_M_contig9702_16599_1).
Subsystem: mono-trans, poly-cis decaprenyl phosphate biosynthesis

- prenyl diphosphate + 3-methylbut-3-en-1-yl diphosphate => geranyl diphosphate + diphosphate in the cytosol. prenyltransferase, encoded by (Ecto_sp2_M_contig1792_4719_1) or (Ecto_sp2_M_contig2276_6364_1) or (Ecto_sp2_M_contig7899_14896_1) or (Ecto_sp2_M_contig14586_3144_1) or (Ecto_sp2_M_contig4004_9931_1) or (Ecto_sp2_M_contig2169_6042_1) or (Ecto_sp2_M_contig889_15866_1) or (Ecto_sp2_M_contig15550_3631_1) or (Ecto_sp2_M_contig11865_1407_1) or (Ecto_sp2_M_contig6163_12982_1) or (Ecto_sp2_M_contig15149_3435_1) or (Ecto_sp2_M_contig171_4355_1) or (Ecto_sp2_M_contig2602_7233_1) or (Ecto_sp2_M_contig16532_4094_1) or (Ecto_sp2_M_contig9980_16831_1) or (Ecto_sp2_M_contig12942_2153_1) or (Ecto_sp2_M_contig9063_16023_1) or (Ecto_sp2_M_contig2602_7233_1 and Ecto_sp2_M_contig21428_5952_1 and Ecto_sp2_M_contig19313_5225_1) or (Ecto_sp2_M_contig4305_10381_1 and Ecto_sp2_M_contig2169_6042_1) or (Ecto_sp2_M_contig2602_7233_1 and Ecto_sp2_M_contig19313_5225_1) or (Ecto_sp2_M_contig21428_5952_1) or (Ecto_sp2_M_contig12942_2153_1 and Ecto_sp2_M_contig15149_3435_1) or (Ecto_sp2_M_contig5621_12274_1) or (Ecto_sp2_M_contig421_10252_1) or (Ecto_sp2_M_contig4305_10381_1) or (Ecto_sp2_M_contig884_15830_1) or (Ecto_sp2_M_contig51_11539_1) or (Ecto_sp2_M_contig820_15185_1) or (Ecto_sp2_M_contig3363_8815_1) or (Ecto_sp2_M_contig336_8811_1) or (Ecto_sp2_M_contig11865_1407_1 and Ecto_sp2_M_contig9980_16831_1) or (Ecto_sp2_M_contig9702_16599_1).
Subsystem: geranyl diphosphate biosynthesis

- prenyl diphosphate + 3-methylbut-3-en-1-yl diphosphate => geranyl diphosphate + diphosphate in the cytosol. prenyltransferase, encoded by (Ecto_sp2_M_contig1792_4719_1) or (Ecto_sp2_M_contig2276_6364_1) or (Ecto_sp2_M_contig7899_14896_1) or (Ecto_sp2_M_contig14586_3144_1) or (Ecto_sp2_M_contig4004_9931_1) or (Ecto_sp2_M_contig2169_6042_1) or (Ecto_sp2_M_contig889_15866_1) or (Ecto_sp2_M_contig15550_3631_1) or (Ecto_sp2_M_contig11865_1407_1) or (Ecto_sp2_M_contig6163_12982_1) or (Ecto_sp2_M_contig15149_3435_1) or (Ecto_sp2_M_contig171_4355_1) or (Ecto_sp2_M_contig2602_7233_1) or (Ecto_sp2_M_contig16532_4094_1) or (Ecto_sp2_M_contig9980_16831_1) or (Ecto_sp2_M_contig12942_2153_1) or (Ecto_sp2_M_contig9063_16023_1) or (Ecto_sp2_M_contig2602_7233_1 and Ecto_sp2_M_contig21428_5952_1 and Ecto_sp2_M_contig19313_5225_1) or (Ecto_sp2_M_contig4305_10381_1 and Ecto_sp2_M_contig2169_6042_1) or (Ecto_sp2_M_contig2602_7233_1 and Ecto_sp2_M_contig19313_5225_1) or (Ecto_sp2_M_contig21428_5952_1) or (Ecto_sp2_M_contig12942_2153_1 and Ecto_sp2_M_contig15149_3435_1) or (Ecto_sp2_M_contig5621_12274_1) or (Ecto_sp2_M_contig421_10252_1) or (Ecto_sp2_M_contig4305_10381_1) or (Ecto_sp2_M_contig884_15830_1) or (Ecto_sp2_M_contig51_11539_1) or (Ecto_sp2_M_contig820_15185_1) or (Ecto_sp2_M_contig3363_8815_1) or (Ecto_sp2_M_contig336_8811_1) or (Ecto_sp2_M_contig11865_1407_1 and Ecto_sp2_M_contig9980_16831_1) or (Ecto_sp2_M_contig9702_16599_1).
Subsystem: (3R)-linalool biosynthesis

- prenyl diphosphate + 3-methylbut-3-en-1-yl diphosphate => geranyl diphosphate + diphosphate in the cytosol. prenyltransferase, encoded by (Ecto_sp2_M_contig1792_4719_1) or (Ecto_sp2_M_contig2276_6364_1) or (Ecto_sp2_M_contig7899_14896_1) or (Ecto_sp2_M_contig14586_3144_1) or (Ecto_sp2_M_contig4004_9931_1) or (Ecto_sp2_M_contig2169_6042_1) or (Ecto_sp2_M_contig889_15866_1) or (Ecto_sp2_M_contig15550_3631_1) or (Ecto_sp2_M_contig11865_1407_1) or (Ecto_sp2_M_contig6163_12982_1) or (Ecto_sp2_M_contig15149_3435_1) or (Ecto_sp2_M_contig171_4355_1) or (Ecto_sp2_M_contig2602_7233_1) or (Ecto_sp2_M_contig16532_4094_1) or (Ecto_sp2_M_contig9980_16831_1) or (Ecto_sp2_M_contig12942_2153_1) or (Ecto_sp2_M_contig9063_16023_1) or (Ecto_sp2_M_contig2602_7233_1 and Ecto_sp2_M_contig21428_5952_1 and Ecto_sp2_M_contig19313_5225_1) or (Ecto_sp2_M_contig4305_10381_1 and Ecto_sp2_M_contig2169_6042_1) or (Ecto_sp2_M_contig2602_7233_1 and Ecto_sp2_M_contig19313_5225_1) or (Ecto_sp2_M_contig21428_5952_1) or (Ecto_sp2_M_contig12942_2153_1 and Ecto_sp2_M_contig15149_3435_1) or (Ecto_sp2_M_contig5621_12274_1) or (Ecto_sp2_M_contig421_10252_1) or (Ecto_sp2_M_contig4305_10381_1) or (Ecto_sp2_M_contig884_15830_1) or (Ecto_sp2_M_contig51_11539_1) or (Ecto_sp2_M_contig820_15185_1) or (Ecto_sp2_M_contig3363_8815_1) or (Ecto_sp2_M_contig336_8811_1) or (Ecto_sp2_M_contig11865_1407_1 and Ecto_sp2_M_contig9980_16831_1) or (Ecto_sp2_M_contig9702_16599_1).
Subsystem: (3S)-linalool biosynthesis

- prenyl diphosphate + 3-methylbut-3-en-1-yl diphosphate => geranyl diphosphate + diphosphate in the cytosol. prenyltransferase, encoded by (Ecto_sp2_M_contig1792_4719_1) or (Ecto_sp2_M_contig2276_6364_1) or (Ecto_sp2_M_contig7899_14896_1) or (Ecto_sp2_M_contig14586_3144_1) or (Ecto_sp2_M_contig4004_9931_1) or (Ecto_sp2_M_contig2169_6042_1) or (Ecto_sp2_M_contig889_15866_1) or (Ecto_sp2_M_contig15550_3631_1) or (Ecto_sp2_M_contig11865_1407_1) or (Ecto_sp2_M_contig6163_12982_1) or (Ecto_sp2_M_contig15149_3435_1) or (Ecto_sp2_M_contig171_4355_1) or (Ecto_sp2_M_contig2602_7233_1) or (Ecto_sp2_M_contig16532_4094_1) or (Ecto_sp2_M_contig9980_16831_1) or (Ecto_sp2_M_contig12942_2153_1) or (Ecto_sp2_M_contig9063_16023_1) or (Ecto_sp2_M_contig2602_7233_1 and Ecto_sp2_M_contig21428_5952_1 and Ecto_sp2_M_contig19313_5225_1) or (Ecto_sp2_M_contig4305_10381_1 and Ecto_sp2_M_contig2169_6042_1) or (Ecto_sp2_M_contig2602_7233_1 and Ecto_sp2_M_contig19313_5225_1) or (Ecto_sp2_M_contig21428_5952_1) or (Ecto_sp2_M_contig12942_2153_1 and Ecto_sp2_M_contig15149_3435_1) or (Ecto_sp2_M_contig5621_12274_1) or (Ecto_sp2_M_contig421_10252_1) or (Ecto_sp2_M_contig4305_10381_1) or (Ecto_sp2_M_contig884_15830_1) or (Ecto_sp2_M_contig51_11539_1) or (Ecto_sp2_M_contig820_15185_1) or (Ecto_sp2_M_contig3363_8815_1) or (Ecto_sp2_M_contig336_8811_1) or (Ecto_sp2_M_contig11865_1407_1 and Ecto_sp2_M_contig9980_16831_1) or (Ecto_sp2_M_contig9702_16599_1).
Subsystem: linalool biosynthesis I

- prenyl diphosphate + 3-methylbut-3-en-1-yl diphosphate => geranyl diphosphate + diphosphate in the cytosol. prenyltransferase, encoded by (Ecto_sp2_M_contig1792_4719_1) or (Ecto_sp2_M_contig2276_6364_1) or (Ecto_sp2_M_contig7899_14896_1) or (Ecto_sp2_M_contig14586_3144_1) or (Ecto_sp2_M_contig4004_9931_1) or (Ecto_sp2_M_contig2169_6042_1) or (Ecto_sp2_M_contig889_15866_1) or (Ecto_sp2_M_contig15550_3631_1) or (Ecto_sp2_M_contig11865_1407_1) or (Ecto_sp2_M_contig6163_12982_1) or (Ecto_sp2_M_contig15149_3435_1) or (Ecto_sp2_M_contig171_4355_1) or (Ecto_sp2_M_contig2602_7233_1) or (Ecto_sp2_M_contig16532_4094_1) or (Ecto_sp2_M_contig9980_16831_1) or (Ecto_sp2_M_contig12942_2153_1) or (Ecto_sp2_M_contig9063_16023_1) or (Ecto_sp2_M_contig2602_7233_1 and Ecto_sp2_M_contig21428_5952_1 and Ecto_sp2_M_contig19313_5225_1) or (Ecto_sp2_M_contig4305_10381_1 and Ecto_sp2_M_contig2169_6042_1) or (Ecto_sp2_M_contig2602_7233_1 and Ecto_sp2_M_contig19313_5225_1) or (Ecto_sp2_M_contig21428_5952_1) or (Ecto_sp2_M_contig12942_2153_1 and Ecto_sp2_M_contig15149_3435_1) or (Ecto_sp2_M_contig5621_12274_1) or (Ecto_sp2_M_contig421_10252_1) or (Ecto_sp2_M_contig4305_10381_1) or (Ecto_sp2_M_contig884_15830_1) or (Ecto_sp2_M_contig51_11539_1) or (Ecto_sp2_M_contig820_15185_1) or (Ecto_sp2_M_contig3363_8815_1) or (Ecto_sp2_M_contig336_8811_1) or (Ecto_sp2_M_contig11865_1407_1 and Ecto_sp2_M_contig9980_16831_1) or (Ecto_sp2_M_contig9702_16599_1).
Subsystem: ipsdienol biosynthesis

- prenyl diphosphate + 3-methylbut-3-en-1-yl diphosphate => geranyl diphosphate + diphosphate in the cytosol. prenyltransferase, encoded by (Ecto_sp2_M_contig1792_4719_1) or (Ecto_sp2_M_contig2276_6364_1) or (Ecto_sp2_M_contig7899_14896_1) or (Ecto_sp2_M_contig14586_3144_1) or (Ecto_sp2_M_contig4004_9931_1) or (Ecto_sp2_M_contig2169_6042_1) or (Ecto_sp2_M_contig889_15866_1) or (Ecto_sp2_M_contig15550_3631_1) or (Ecto_sp2_M_contig11865_1407_1) or (Ecto_sp2_M_contig6163_12982_1) or (Ecto_sp2_M_contig15149_3435_1) or (Ecto_sp2_M_contig171_4355_1) or (Ecto_sp2_M_contig2602_7233_1) or (Ecto_sp2_M_contig16532_4094_1) or (Ecto_sp2_M_contig9980_16831_1) or (Ecto_sp2_M_contig12942_2153_1) or (Ecto_sp2_M_contig9063_16023_1) or (Ecto_sp2_M_contig2602_7233_1 and Ecto_sp2_M_contig21428_5952_1 and Ecto_sp2_M_contig19313_5225_1) or (Ecto_sp2_M_contig4305_10381_1 and Ecto_sp2_M_contig2169_6042_1) or (Ecto_sp2_M_contig2602_7233_1 and Ecto_sp2_M_contig19313_5225_1) or (Ecto_sp2_M_contig21428_5952_1) or (Ecto_sp2_M_contig12942_2153_1 and Ecto_sp2_M_contig15149_3435_1) or (Ecto_sp2_M_contig5621_12274_1) or (Ecto_sp2_M_contig421_10252_1) or (Ecto_sp2_M_contig4305_10381_1) or (Ecto_sp2_M_contig884_15830_1) or (Ecto_sp2_M_contig51_11539_1) or (Ecto_sp2_M_contig820_15185_1) or (Ecto_sp2_M_contig3363_8815_1) or (Ecto_sp2_M_contig336_8811_1) or (Ecto_sp2_M_contig11865_1407_1 and Ecto_sp2_M_contig9980_16831_1) or (Ecto_sp2_M_contig9702_16599_1).
Subsystem: viridicatumtoxin biosynthesis

- GTP + H2O => H+ + formate + 7,8-dihydroneopterin 3'-triphosphate in the cytosol. GTP 7,8-8,9-dihydrolase, encoded by Ecto_sp2_M_contig385_9669_1 and Ecto_sp2_M_contig385_9670_1.
Subsystem: preQ0 biosynthesis

- GTP + H2O => H+ + formate + 7,8-dihydroneopterin 3'-triphosphate in the cytosol. GTP 7,8-8,9-dihydrolase, encoded by Ecto_sp2_M_contig385_9669_1 and Ecto_sp2_M_contig385_9670_1.
Subsystem: tetrahydromonapterin biosynthesis

- 4-guanidinobutyramide + H2O => ammonium + 4-guanidinobutanoate in the cytosol. 4-Guanidinobutanamide amidohydrolase, encoded by Ecto_sp2_M_contig1134_1037_1.
Subsystem: L-arginine degradation X (arginine monooxygenase pathway)

- D-erythro-7,8-dihydroneopterin => glycolaldehyde + 6-(hydroxymethyl)-7,8-dihydropterin in the cytosol. 2-Amino-4-hydroxy-6-(D-erythro-1,2,3-trihydroxypropyl)-7,8-, encoded by Ecto_sp2_M_contig130_2197_1.
- 6-(hydroxymethyl)-7,8-dihydropterin + ATP => H+ + (7,8-dihydropterin-6-yl)methyl diphosphate + AMP in the cytosol. ATP:2-amino-4-hydroxy-6-hydroxymethyl-7,8-dihydropteridine, encoded by Ecto_sp2_M_contig130_2197_1.
Subsystem: 6-hydroxymethyl-dihydropterin diphosphate biosynthesis II (Methanocaldococcus)